One subsystem of Generated by homology with MetaCyc database (JunGeng/Microbiota-D3), a genome-scale metabolic model of an organism or community that the file does not name: 3 reactions and 2 genes.

1. hexanal dehydrogenase
   hexanoyl-CoA + NADH-P-OR-NOP + H+ → CoA + 1-hexanal + NAD(P)+  (system)
   Genes: WP_012740266.1
   Evidence: PMID 21707101

2. hexanol dehydrogenase
   1-hexanal + NADH + H+ → 1-hexanol + NAD+  (system)
   Genes: WP_012740266.1

3. pyruvate synthase;pyruvate:ferredoxin oxidoreductase;pyruvate ferredoxin oxidoreductase;pyruvate-ferredoxin oxidoreductase, EC 1.2.7.1
   CoA + 2 Oxidized-ferredoxins + pyruvate ⇌ acetyl-CoA + CO2 + H+ + 2 Reduced-ferredoxins  (system)
   Genes: WP_012738985.1
   Rhea 12768; KEGG R01196

Genes: WP_012740266.1, WP_012738985.1

Subsystem: pyruvate fermentation to hexanol (engineered)